A KEGG organism pathway
Organism: Lactiplantibacillus plantarum B21 (Prokaryotes > Bacteria > Bacilli > Lactiplantibacillus)
The steps and any description are KEGG's general ones. This genome's genes are matched to them by orthology.

Reaction sequence 1
1) Acetyl-CoA <=> Acetyl phosphate. Acetyl-CoA + Orthophosphate <=> CoA + Acetyl phosphate (R00230, EC 2.3.1.8). Catalysed by phosphate acetyltransferase: SH83_03260.
2) Acetyl phosphate <=> Acetate. ATP + Acetate <=> ADP + Acetyl phosphate (R00315, EC 2.7.2.1). Catalysed by acetate kinase: SH83_00895, SH83_01335, SH83_09635.

Further reactions
* Acetyl-CoA => Malonyl-CoA. ATP + Acetyl-CoA + HCO3- <=> ADP + Orthophosphate + Malonyl-CoA (R00742, EC 6.4.1.2). Catalysed by acetyl-CoA carboxylase, biotin carboxylase subunit: SH83_02575, SH83_06970; acetyl-CoA carboxylase carboxyl transferase subunit alpha: SH83_02585, SH83_06980; acetyl-CoA carboxylase carboxyl transferase subunit beta: SH83_02580, SH83_06975; acetyl-CoA carboxylase biotin carboxyl carrier protein: SH83_01595, SH83_02570, SH83_06960.
* Fumarate <=> (S)-Malate. (S)-Malate <=> Fumarate + H2O (R01082, EC 4.2.1.2). Catalysed by fumarate hydratase, class II: SH83_04615.
* Pyruvate => Phosphoenolpyruvate. ATP + Pyruvate + H2O <=> AMP + Phosphoenolpyruvate + Orthophosphate (R00199, EC 2.7.9.2). Catalysed by pyruvate, water dikinase: SH83_07920.
* Pyruvate => Oxaloacetate. ATP + Pyruvate + HCO3- <=> ADP + Orthophosphate + Oxaloacetate (R00344, EC 6.4.1.1). Catalysed by pyruvate carboxylase: SH83_09070.
* Formate + Tetrahydrofolate => 10-Formyltetrahydrofolate. Tetrahydrofolate + Formate + ATP <=> ADP + Orthophosphate + 10-Formyltetrahydrofolate (R00943, EC 6.3.4.3). Catalysed by formate--tetrahydrofolate ligase: SH83_07390.
* 10-Formyltetrahydrofolate => 5,10-Methenyltetrahydrofolate. 5,10-Methenyltetrahydrofolate + H2O <=> 10-Formyltetrahydrofolate + H+ (R01655, EC 3.5.4.9). Catalysed by methylenetetrahydrofolate dehydrogenase (NADP+) / methenyltetrahydrofolate cyclohydrolase: SH83_06645.
* 5,10-Methenyltetrahydrofolate => 5,10-Methylenetetrahydrofolate. 5,10-Methylenetetrahydrofolate + NADP+ <=> 5,10-Methenyltetrahydrofolate + NADPH (R01220, EC 1.5.1.5). Catalysed by methylenetetrahydrofolate dehydrogenase (NADP+) / methenyltetrahydrofolate cyclohydrolase: SH83_06645.

This pathway is Carbon fixation pathways in prokaryotes - Lactiplantibacillus plantarum B21.
KEGG pathway lpb00720
Class: Metabolism > Energy metabolism

Modules complete in this genome
* Phosphate acetyltransferase-acetate kinase pathway, acetyl-CoA => acetate (M00579)
